Model Exported from COBRA Toolbox (emilpaulitz/PCM): Starch and sucrose metabolism
Organism: an organism or community that the file does not name
24 reactions and 33 genes.

reaction | equation | compartment | EC | gene rule | PMID
PGM_h: Phosphoglucomutase | beta-D-glucose 6-phosphate <-> Glucose 1-phosphate | chloroplast | 5.4.2.2 | ATBur_0_5G50720 | -
R08639: alpha-D-glucose 1,6-phosphomutase | 2 H+, proton + Glucose 1-phosphate <-> D-Glucose 6-phosphate | chloroplast | 5.4.2.2 | ATBur_0_5G50720 | -
R00771: D-glucose-6-phosphate aldose-ketose-isomerase | D-Glucose 6-phosphate <-> D-Fructose 6-phosphate | chloroplast | 5.3.1.9 | ATBur_0_4G31710 | -
R00766: UDP-glucose:D-fructose-6-phosphate 2-alpha-D-glucosyltransferase | UDP-Glucose + D-Fructose 6-phosphate -> Uridine diphosphate + H+, proton + Sucrose 6'-phosphate | chloroplast | 2.4.1.14 | Potri.018G124700 or Potri.018G025100 or Potri.006G064300 or Potri.017G057800 or Potri.013G095500 or Potri.001G317600 | -
R00806: UDP-glucose:D-fructose 2-alpha-D-glucosyltransferase | UDP-Glucose + D-Fructose <-> Uridine diphosphate + H+, proton + Sucrose | chloroplast | 2.4.1.13 | At5g49190 | -
UGPase_h: UDPG pyrophosphorylase | Uridine triphosphate + H+, proton + Glucose 1-phosphate <-> Diphosphate, Pyrophosphate + UDP-Glucose | chloroplast | 2.7.7.9 | ATBur_0_3G51180 | -
R00292: UDP-glucose:glycogen 4-alpha-D-glucosyltransferase | UDP-Glucose + Starch, X+1 glucose units -> Uridine diphosphate + H+, proton + Starch, X+2 glucose units | chloroplast | 2.4.1.242 | ATBur_0_1G39160 | -
AGPase_h: G1P adenylyltransferase | Adenosine 5-triphosphate + H+, proton + Glucose 1-phosphate -> Diphosphate, Pyrophosphate + ADP-Glucose | chloroplast | 2.7.7.27 | (ATBur_0_1G14460 and At1g27680) or (ATBur_0_1G14460 and ATBur_0_2G21300) or (ATBur_0_1G14460 and ATBur_0_2G21300) or (ATBur_0_1G14460 and ATBur_0_5G26870) or (At1g27680 and ATBur_0_5G47410) or (ATBur_0_2G21300 and ATBur_0_5G47410) or (ATBur_0_2G21300 and ATBur_0_5G47410) or (ATBur_0_5G26870 and ATBur_0_5G47410) | -
StS_h1: starch synthase | H2O, water + ADP-Glucose -> Adenosine 5-diphosphate + H+, proton + Starch, X+1 glucose units | chloroplast | 2.4.1.21 | ATBur_0_3G10200 or ATBur_0_5G31090 | -
R00760: ATP:D-fructose 6-phosphotransferase | Adenosine 5-triphosphate + H+, proton + D-Fructose -> Adenosine 5-diphosphate + D-Fructose 6-phosphate | chloroplast | 2.7.1.1, 2.7.1.4 | At1g66430 | -
StS_h2: starch synthase | ADP-Glucose + Starch, X+1 glucose units -> Adenosine 5-diphosphate + H+, proton + Starch, X+2 glucose units | chloroplast | 2.4.1.21 | ATBur_0_3G10200 or ATBur_0_5G31090 | -
StS_h3: starch synthase | ADP-Glucose + Starch, X+2 glucose units -> Adenosine 5-diphosphate + H+, proton + Starch, X+3 glucose units | chloroplast | 2.4.1.21 | ATBur_0_3G10200 or ATBur_0_5G31090 | -
bAMY2_h: amylase | H2O, water + Starch, X+3 glucose units -> Maltose + Starch, X+1 glucose units | chloroplast | 3.2.1.1, 3.2.1.2 | (ATBur_0_1G62230 and At2g32290) or (ATBur_0_1G62230 and ATBur_0_3G33130) or (ATBur_0_1G62230 and ATBur_0_4G10590) or (ATBur_0_1G62230 and At4g15210) or (ATBur_0_1G62230 and At4g17090) or (ATBur_0_1G62230 and At5g18670) | -
DPE12_h: disproportionating enzyme | Maltose + Starch, X+1 glucose units -> Glucose + Starch, X+2 glucose units | chloroplast | 2.4.1.25 | ATBur_0_5G63530 | -
DPE13_h: disproportionating enzyme | Maltose + Starch, X+2 glucose units -> Glucose + Starch, X+3 glucose units | chloroplast | 2.4.1.25 | ATBur_0_5G63530 | -
DPE11_h: disproportionating enzyme | 2 Starch, X+3 glucose units -> Glucose + Starch, X+5 glucose units | chloroplast | 2.4.1.25 | ATBur_0_5G63530 | -
bAMY1_h: amylase | H2O, water + Starch, X+5 glucose units -> Maltose + Starch, X+3 glucose units | chloroplast | 3.2.1.1, 3.2.1.2 | (ATBur_0_1G62230 and At2g32290) or (ATBur_0_1G62230 and ATBur_0_3G33130) or (ATBur_0_1G62230 and ATBur_0_4G10590) or (ATBur_0_1G62230 and At4g15210) or (ATBur_0_1G62230 and At4g17090) or (ATBur_0_1G62230 and At5g18670) | -
R01821_2: 1,4-alpha-D-Glucan:orthophosphate alpha-D-glucosyltransferase | Orthophosphate + Starch, X+3 glucose units <-> Glucose 1-phosphate + Starch, X+2 glucose units | chloroplast | 3.2.1.1, 2.4.1.1 | ATBur_0_1G62230 | -
StP1_h: (starch) phosphorylase | Orthophosphate + Starch, X+2 glucose units -> Glucose 1-phosphate + Starch, X+1 glucose units | chloroplast | 3.2.1.1, 2.4.1.1 | ATBur_0_1G62230 and At3g46970 | -
R00292_2: UDP-glucose:glycogen 4-alpha-D-glucosyltransferase | UDP-Glucose + Starch, X+2 glucose units -> Uridine diphosphate + H+, proton + Starch, X+3 glucose units | chloroplast | 2.4.1.242 | ATBur_0_1G39160 | -
R00951: ADP-glucose glucose-1-phosphohydrolase | H2O, water + ADP-Glucose -> Adenosine 5-monophosphate + 2 H+, proton + Glucose 1-phosphate | chloroplast | 3.6.1.21 | At4g11980 | -
R00801: sucrose glucohydrolase | H2O, water + Sucrose -> Glucose + D-Fructose | chloroplast | 3.2.1.10, 3.2.1.20, 3.2.1.26, 3.2.1.48 | - | -
R00805: sucrose-6F-phosphate phosphohydrolase | H2O, water + Sucrose 6'-phosphate -> Orthophosphate + 2 H+, proton + Sucrose | chloroplast | 3.1.3.24 | Potri.006G199800 or Potri.008G013300 or Potri.016G066100 | -
R02778: trehalose-6-phosphate phosphohydrolase | H2O, water + alpha,alpha'-Trehalose 6-phosphate -> Orthophosphate + 2 H+, proton + alpha,alpha-Trehalose | chloroplast | 3.1.3.12 | A0AAN7RLJ0 | -